Glycine, serine, alanine, and threonine metabolism in Staphylococcus aureus M0478
Subsystem of AGORA2 Staphylococcus aureus M0478, a genome-scale metabolic model of Staphylococcus aureus M0478, version 2.01. It holds 22 reactions and 23 genes.

1. aspartate kinase, irreversible
   L-aspartate + ATP -> 4-Phospho-L-aspartate + ADP  (cytosol)
   Genes: 1157033.3.1204.peg or 1157033.3.1269.peg

2. aspartate-semialdehyde dehydrogenase, EC 1.2.1.11
   L-Aspartate 4-semialdehyde + NADP+ + phosphate <-> 4-Phospho-L-aspartate + H+ + NADPH  (cytosol)
   Genes: 1157033.3.1270_2.peg

3. choline dehydrogenase, EC 1.1.1.-, 1.1.1.1
   Choline + NAD+ -> betaine aldehyde + H+ + NADH  (cytosol)
   Genes: U19_RS16400

4. betaine-aldehyde dehydrogenase, EC 1.2.1.8
   betaine aldehyde + H2O + NAD+ -> glycine betaine + 2 H+ + NADH  (cytosol)
   Genes: U19_RS16405

5. betaine-aldehyde dehydrogenase, EC 1.2.1.8
   betaine aldehyde + H2O + NADP+ -> glycine betaine + 2 H+ + NADPH  (cytosol)
   Genes: U19_RS16405

6. glycerate dehydrogenase, EC 1.1.1.29
   H+ + 3-hydroxypyruvate + NADH <-> D-glycerate + NAD+  (cytosol)
   Genes: U19_RS07960 or U19_RS14890

7. Glycerate dehydrogenase (NADP), EC 1.1.1.79, 1.1.1.81
   H+ + 3-hydroxypyruvate + NADPH <-> D-glycerate + NADP+  (cytosol)
   Genes: U19_RS14890 or U19_RS07960

8. homoserine dehydrogenase (NADH), EC 1.1.1.3
   L-homoserine + NAD+ <-> L-Aspartate 4-semialdehyde + H+ + NADH  (cytosol)
   Genes: 1157033.3.1205.peg

9. homoserine dehydrogenase (NADPH), EC 1.1.1.3
   L-homoserine + NADP+ <-> L-Aspartate 4-semialdehyde + H+ + NADPH  (cytosol)
   Genes: 1157033.3.1205.peg

10. homoserine kinase, EC 2.7.1.39
   ATP + L-homoserine -> ADP + H+ + O-phosphonato-L-homoserine(2-)  (cytosol)
   Genes: 1157033.3.1207_6.peg

11. Threonine Synthase, EC 4.2.3.1
   H2O + O-phosphonato-L-homoserine(2-) -> phosphate + L-threonine  (cytosol)
   Genes: 1157033.3.1206.peg

12. Threonine aldolase
   L-threonine -> Acetaldehyde + Glycine  (cytosol)
   Genes: 1157033.3.1193.peg

13. glycine-cleavage complex, EC 1.4.4.2
   Glycine + H+ + Lipoylprotein -> S-Aminomethyldihydrolipoylprotein + CO2  (cytosol)
   Genes: U19_RS11360 or U19_RS11365

14. glycine cleavage complex, EC 2.1.2.10
   S-Aminomethyldihydrolipoylprotein + 5,6,7,8-Tetrahydrofolate -> Dihydrolipolprotein + 5,10-Methylenetetrahydrofolate + Ammonium  (cytosol)
   Genes: U19_RS07475 and U19_RS11370

15. glycine-cleavage complex, EC 1.8.1.4
   Dihydrolipolprotein + NAD+ -> H+ + Lipoylprotein + NADH  (cytosol)
   Genes: (U19_RS07475 and unknown gene) or (U19_RS11360 and U19_RS07475 and U19_RS11365)

16. Glycine Hydroxymethyltransferase, Reversible, EC 2.1.2.1
   L-serine + 5,6,7,8-Tetrahydrofolate <-> Glycine + H2O + 5,10-Methylenetetrahydrofolate  (cytosol)
   Genes: 1157033.3.1961.peg

17. glycine C-acetyltransferase irreversible
   Acetyl-CoA + Glycine -> L-2-amino-3-oxobutanoic acid + CoA  (cytosol)
   Genes: 1157033.3.423_4.peg

18. L-threonine dehydrogenase, EC 1.1.1.103
   NAD+ + L-threonine -> L-2-amino-3-oxobutanoic acid + H+ + NADH  (cytosol)
   Genes: 1157033.3.426.peg

19. L-Threonine Deaminase, EC 4.3.1.19
   L-threonine -> 2-Oxobutanoate + Ammonium  (cytosol)
   Genes: 1157033.3.1312_2.peg or 1157033.3.1910_3.peg

20. 3-Phospho-D-glycerateNAD+ 2-oxidoreductase, EC 1.1.1.95
   3-Phospho-D-glycerate + NAD+ <-> 3-phosphonatooxypyruvate(3-) + H+ + NADH  (cytosol)
   Genes: U19_RS12270

21. Phosphoserine Transaminase, EC 2.6.1.52
   3-phosphonatooxypyruvate(3-) + L-glutamate -> 2-Oxoglutarate + O-Phospho-L-serine  (cytosol)
   Genes: 1157033.3.1656_3.peg

22. Phosphoserine Phosphatase (L-Serine), EC 3.1.3.3
   H2O + O-Phospho-L-serine -> phosphate + L-serine  (cytosol)
   Genes: 1157033.3.1658_4.peg

Genes: 1157033.3.1270_2.peg, 1157033.3.1204.peg, 1157033.3.1269.peg, U19_RS16405, U19_RS16400, U19_RS11360, U19_RS11365, U19_RS07475, U19_RS11370, 1157033.3.1961.peg, 1157033.3.423_4.peg, U19_RS07960, U19_RS14890, 1157033.3.1205.peg, 1157033.3.1207_6.peg, U19_RS12270, 1157033.3.1656_3.peg, 1157033.3.1658_4.peg, 1157033.3.1193.peg, 1157033.3.426.peg, 1157033.3.1312_2.peg, 1157033.3.1910_3.peg, 1157033.3.1206.peg